Reactions with no subsystem in Campylobacter jejuni subsp jejuni D2600
Subsystem of AGORA2 Campylobacter jejuni subsp jejuni D2600, a genome-scale metabolic model of Campylobacter jejuni subsp jejuni D2600, version 2.01. It holds 23 reactions and 8 genes.

1. ATP synthase (four protons for one ATP), periplasmatic (ATPS4pp)
   ADP [cytosol] + 4 proton [periplasm] + hydrogenphosphate [cytosol] → ATP [cytosol] + Water [cytosol] + 3 proton [cytosol]

2. cytochrome oxidase bd (ubiquinol-8: 2 protons), periplasmatic (CYTBDpp)
   2 proton [cytosol] + 0.5 O2 [cytosol] + Ubiquinol-8 [cytosol] → Water [cytosol] + 2 proton [periplasm] + Ubiquinone-8 [cytosol]

3. flavin reductase (NAD) (FLVRx), EC 1.5.1.36, 1.5.1.41
   proton + Nicotinamide adenine dinucleotide - reduced + Riboflavin → Nicotinamide adenine dinucleotide + Reduced riboflavin  (cytosol)
   Genes: KY3_RS06695
   MetaNetX MNXR82867

4. hydrogenase (ubiquinone-8: 2 protons), periplasmatic (HYD1pp)
   Hydrogen [cytosol] + 2 proton [cytosol] + Ubiquinone-8 [cytosol] → 2 proton [periplasm] + Ubiquinol-8 [cytosol]

5. NADH dehydrogenase (ubiquinone-8 ) (NADH5), EC 1.6.5.3
   proton + Nicotinamide adenine dinucleotide - reduced + Ubiquinone-8 → Nicotinamide adenine dinucleotide + Ubiquinol-8  (cytosol)
   Genes: WP_002851266.1
   MetaNetX MNXR83430

6. NADH dehydrogenase (ubiquinone-8 & 3.5 protons), periplasmatic (NADH6pp)
   4.5 proton [cytosol] + Nicotinamide adenine dinucleotide - reduced [cytosol] + Ubiquinone-8 [cytosol] → 3.5 proton [periplasm] + Nicotinamide adenine dinucleotide [cytosol] + Ubiquinol-8 [cytosol]

7. Respiratory nitrate reductase, periplasmic (Ubiquinol), periplasmatic (NO3rPuqpp)
   Nitrate [periplasm] + Ubiquinol-8 [cytosol] → Water [periplasm] + Nitrite [periplasm] + Ubiquinone-8 [cytosol]

8. Ammonia-forming cytochrome c nitrite reductase, periplasmic (Menaquinol), periplasmatic (NO2rPmqpp)
   2 proton [periplasm] + 3 Menaquinol 8 [cytosol] + Nitrite [periplasm] → 2 Water [periplasm] + 3 Menaquinone 8 [cytosol] + Ammonium [periplasm]

9. Hydrogenase (menaquinone8: 2 protons), periplasmatic (HYD2pp)
   Hydrogen [cytosol] + 2 proton [cytosol] + Menaquinone 8 [cytosol] → 2 proton [periplasm] + Menaquinol 8 [cytosol]

10. Cytochrome oxidase, proton pump (Menaquinol), periplasmatic (CYOmqpp)
   4 proton [cytosol] + Menaquinol 8 [cytosol] + 0.5 O2 [cytosol] → Water [cytosol] + 4 proton [periplasm] + Menaquinone 8 [cytosol]

11. NADH dehydrogenase (menaquinone-8 & 0 protons) (NADH10), EC 1.6.5.3
   proton + Menaquinone 8 + Nicotinamide adenine dinucleotide - reduced → Menaquinol 8 + Nicotinamide adenine dinucleotide  (cytosol)
   Genes: WP_002851266.1
   MetaNetX MNXR83428

12. cytochrome oxidase bd (menaquinol-8: 2 protons), periplasmatic (CYTBD2pp)
   2 proton [cytosol] + Menaquinol 8 [cytosol] + 0.5 O2 [cytosol] → Water [cytosol] + 2 proton [periplasm] + Menaquinone 8 [cytosol]

13. bio1
   0.0030965 10-Formyltetrahydrofolate + 0.0030965 2-Demethylmenaquinone 8 + 0.0030965 5-Methyltetrahydrofolate + 0.0030965 acyl carrier protein + 0.025011 Peptidoglycan polymer (n subunits) + 0.0030965 Adenosylcobalamin + 0.42793 L-alanine + 0.0030965 S-Adenosyl-L-methionine + 0.2467 L-arginine + 0.20083 L-asparagine + 0.20083 L-aspartate + 40.1102 ATP + 0.0030965 calcium(2+) + 0.0030965 Chloride + 0.010648 cardiolipin (tetraoctadecanoyl, n-C18:0) + 0.010648 cardiolipin (14-methyl-hexadecanoyl, anteiso-C17) + 0.010648 cardiolipin (15-methyl-hexadecanoyl, iso-C17) + 0.0030965 Coenzyme A + 0.0030965 Co2+ + 0.025011 core oligosaccharide lipid A + 0.084104 CTP + 0.0030965 Cu2+ + 0.076147 L-cysteine + 0.022273 dATP + 0.0097746 dCTP + 0.0097746 dGTP + DNA replication + 0.02504 dTDP-L-rhamnose + 0.022273 dTTP + 0.0030965 Flavin adenine dinucleotide oxidized + 0.0030965 Fe2+ + 0.0030965 Fe3+ + 0.21909 L-glutamine + 0.21909 L-glutamate + 0.50987 Glycine + 0.0030965 Reduced glutathione + 0.13541 GTP + 35.5403 Water + 0.079264 L-histidine + 0.2418 L-isoleucine + 0.0030965 potassium + 0.02504 KDO(2)-lipid IV(A) with laurate + 0.37539 L-leucine + 0.28544 L-lysine + 0.1278 L-methionine + 0.0030965 magnesium + 0.0030965 Mn2+ + 0.0030965 Menaquinone 8 + 0.0030965 Nicotinamide adenine dinucleotide + 0.0030965 Nicotinamide adenine dinucleotide phosphate + 0.010648 phosphatidylethanolamine (dioctadecanoyl, n-C18:0) + 0.010648 Phosphatidylethanolamine (14-methyl-hexadecanoyl, anteiso-C17) + 0.010648 Phosphatidylethanolamine (15-methyl-hexadecanoyl, iso-C17) + 0.010648 Phosphatidylglycerol (dioctadecanoyl, n-C18:0) + 0.010648 Phosphatidylglycerol (14-methyl-hexadecanoyl, anteiso-C17) + 0.010648 Phosphatidylglycerol (15-methyl-hexadecanoyl, iso-C17) + 0.15452 L-phenylalanine + 0.0030965 Protoheme + 0.18435 L-proline + Protein biosynthesis + 0.0030965 Putrescine + 0.0030965 Pyridoxal 5-phosphate + 0.0030965 Ubiquinone-8 + 0.0030965 Riboflavin + RNA transcription + 0.17946 L-serine + 0.0030965 Siroheme + 0.0030965 sulfate + 0.0030965 Spermidine + 0.0030965 5,6,7,8-Tetrahydrofolate + 0.0030965 Thiamine diphosphate + 0.21107 L-threonine + 0.047202 L-tryptophan + 0.12068 L-tyrosine + 0.025011 Undecaprenyl diphosphate + 0.090832 UTP + 0.35223 L-valine + 0.0030965 Zinc → 0.025011 Peptidoglycan polymer (n-1 subunits) + 40 ADP + 0.0030965 apoprotein + Produced biomass + 0.0030965 Cobinamide + 0.0030965 5,6-Dimethylbenzimidazole + 40 proton + 39.9969 hydrogenphosphate + 0.48461 Diphosphate  (cytosol)

14. Dimethyl sulfoxide reductase (Menaquinol), periplasmatic (DMSORmqpp)
   Dimethyl sulfoxide [periplasm] + Menaquinol 8 [cytosol] → Dimethyl sulfide [periplasm] + Water [periplasm] + Menaquinone 8 [cytosol]

15. Respiratory nitrate reductase, periplasmic (Menaquinol), periplasmatic (NO3rPmqpp)
   Menaquinol 8 [cytosol] + Nitrate [periplasm] → Water [periplasm] + Menaquinone 8 [cytosol] + Nitrite [periplasm]

16. Ammonia-forming cytochrome c nitrite reductase, periplasmic (Ubiquinol), periplasmatic (NO2rPuqpp)
   2 proton [periplasm] + Nitrite [periplasm] + 3 Ubiquinol-8 [cytosol] → 2 Water [periplasm] + Ammonium [periplasm] + 3 Ubiquinone-8 [cytosol]

17. Trimethylamine N-oxide reductase menaquinol 8 (extracellular) irreversible, periplasmatic (TMAOR1epp)
   proton [periplasm] + Menaquinol 8 [cytosol] + Trimethylamine N-oxide [periplasm] → Water [periplasm] + Menaquinone 8 [cytosol] + trimethylamine [periplasm]

18. Trimethylamine N-oxide reductase demethylmenaquinol 8 (extracellular), periplasmatic (TMAOR2epp)
   2-Demethylmenaquinol 8 [cytosol] + proton [periplasm] + Trimethylamine N-oxide [periplasm] ⇌ 2-Demethylmenaquinone 8 [cytosol] + Water [periplasm] + trimethylamine [periplasm]

19. Hydrogenase (Demethylmenaquinone-8: 2 protons) (HYD3), EC 1.12.99.6
   2-Demethylmenaquinone 8 + Hydrogen → 2-Demethylmenaquinol 8  (cytosol)
   Genes: KY3_RS02430 and unknown gene
   MetaNetX MNXR69268

20. Dimethyl sulfoxide reductase (2-demethylmenaquinone), periplasmatic (DMSORdmqpp)
   2-Demethylmenaquinol 8 [cytosol] + Dimethyl sulfoxide [periplasm] → 2-Demethylmenaquinone 8 [cytosol] + Dimethyl sulfide [periplasm] + Water [periplasm]

21. NADH dehydrogenase (demethylmenaquinone-8 & 0 protons) (NADH9), EC 1.6.5.3
   2-Demethylmenaquinone 8 + proton + Nicotinamide adenine dinucleotide - reduced → 2-Demethylmenaquinol 8 + Nicotinamide adenine dinucleotide  (cytosol)
   Genes: WP_002851266.1
   MetaNetX MNXR26765

22. cytochrome-c oxidase (2 protons) (CYO1b), EC 1.9.3.1
   2 Ferrocytochrome C + 2 proton + 0.5 O2 → 2 Ferricytochrome c + Water  (cytosol)
   Genes: KY3_RS05440 or KY3_RS05445 or KY3_RS05450 or KY3_RS05455
   MetaNetX MNXR68605

23. Cytochrome c nitrite reductase (NTRIR5), EC 1.7.2.2
   6 Ferricytochrome c + 2 Water + Ammonium ⇌ 6 Ferrocytochrome C + 8 proton + Nitrite  (cytosol)
   Genes: KY3_RS02615
   MetaNetX MNXR93873

Genes: KY3_RS05440, KY3_RS05445, KY3_RS05450, KY3_RS05455, KY3_RS06695, KY3_RS02430, WP_002851266.1, KY3_RS02615